Pantothenate and CoA biosynthesis - Cutibacterium acnes HL096PA1
KEGG pathway pach00770
Organism: Cutibacterium acnes HL096PA1 (Prokaryotes > Bacteria > Actinomycetota > Cutibacterium)
The steps and any description are KEGG's general ones. This genome's genes are matched to them by orthology.
Class: Metabolism > Metabolism of cofactors and vitamins

## Coenzyme A biosynthesis, pantothenate => CoA (module M00120, complete in this genome)
Step 1: Pantothenate => D-4'-Phosphopantothenate. ATP + Pantothenate <=> ADP + D-4'-Phosphopantothenate (R03018, EC 2.7.1.33). Catalysed by type I pantothenate kinase: PAGK_1725.
Step 2: D-4'-Phosphopantothenate => (R)-4'-Phosphopantothenoyl-L-cysteine. CTP + D-4'-Phosphopantothenate + L-Cysteine <=> CMP + Diphosphate + (R)-4'-Phosphopantothenoyl-L-cysteine (R04231, EC 6.3.2.5). Catalysed by phosphopantothenoylcysteine decarboxylase / phosphopantothenate---cysteine ligase: PAGK_0960.
Step 3: (R)-4'-Phosphopantothenoyl-L-cysteine => Pantetheine 4'-phosphate. (R)-4'-Phosphopantothenoyl-L-cysteine <=> Pantetheine 4'-phosphate + CO2 (R03269, EC 4.1.1.36). Catalysed by phosphopantothenoylcysteine decarboxylase / phosphopantothenate---cysteine ligase: PAGK_0960.
Step 4: Pantetheine 4'-phosphate <=> Dephospho-CoA. ATP + Pantetheine 4'-phosphate <=> Diphosphate + Dephospho-CoA (R03035, EC 2.7.7.3). Catalysed by pantetheine-phosphate adenylyltransferase: PAGK_0714.
Step 5: Dephospho-CoA => CoA. ATP + Dephospho-CoA <=> ADP + CoA (R00130, EC 2.7.1.24). Catalysed by dephospho-CoA kinase: PAGK_1345.

## Further reactions
  2-Dehydropantoate <=> (R)-Pantoate. (R)-Pantoate + NADP+ <=> 2-Dehydropantoate + NADPH + H+ (R02472, EC 1.1.1.169). Catalysed by 2-dehydropantoate 2-reductase: PAGK_1168.
  L-Valine <=> 3-Methyl-2-oxobutanoic acid. L-Valine + 2-Oxoglutarate <=> 3-Methyl-2-oxobutanoic acid + L-Glutamate (R01214, EC 2.6.1.42). Catalysed by branched-chain amino acid aminotransferase: PAGK_0812.
  CoA + Apo-[acyl-carrier protein] => Acyl-carrier protein + Adenosine 3',5'-bisphosphate. CoA + Apo-[acyl-carrier protein] <=> Adenosine 3',5'-bisphosphate + Acyl-carrier protein (R01625, EC 2.7.8.7). Catalysed by holo-[acyl-carrier protein] synthase: PAGK_1721.
  Pyruvate => (S)-2-Acetolactate. (S)-2-Acetolactate + CO2 <=> 2 Pyruvate (R00226, EC 2.2.1.6). Catalysed by acetolactate synthase I/III small subunit: PAGK_0808.
  (S)-2-Acetolactate => (R)-2,3-Dihydroxy-3-methylbutanoate. (R)-2,3-Dihydroxy-3-methylbutanoate + NADP+ <=> (S)-2-Acetolactate + NADPH + H+ (R04439, EC 1.1.1.86). Catalysed by ketol-acid reductoisomerase: PAGK_0809.
  3-Ureidopropionate => beta-Alanine. 3-Ureidopropionate + H2O <=> beta-Alanine + CO2 + Ammonia (R00905, EC 3.5.1.6). Catalysed by beta-ureidopropionase / N-carbamoyl-L-amino-acid hydrolase: PAGK_2064.
  Pantetheine => Pantetheine 4'-phosphate. ATP + Pantetheine <=> ADP + Pantetheine 4'-phosphate (R02971, EC 2.7.1.33). Catalysed by type I pantothenate kinase: PAGK_1725.
  N-((R)-Pantothenoyl)-L-cysteine => (R)-4'-Phosphopantothenoyl-L-cysteine. ATP + N-((R)-Pantothenoyl)-L-cysteine <=> ADP + (R)-4'-Phosphopantothenoyl-L-cysteine (R04391, EC 2.7.1.33). Catalysed by type I pantothenate kinase: PAGK_1725.

## Modules complete in this genome
  Coenzyme A biosynthesis, pantothenate => CoA (M00120)
